P2_A11 (Mvgnu/glyclact): Oxidative Phosphorylation
Organism: an organism or community that the file does not name
40 reactions and 74 genes.
The model file names no subsystems; reactions are grouped by the subsystem or pathway that their identifiers have in BiGG, VMH, KEGG or MetaCyc, so a group may be only a fragment of its pathway.

- ADP [cytosol] + 4 H+ [periplasm] + Phosphate [cytosol] ⇌ ATP [cytosol] + H2O [cytosol] + 3 H+ [cytosol]. ATP synthase (four protons for one ATP) (periplasm) (EC 3.6.3.14), encoded by (BBACCPMK_02162 and BBACCPMK_02163 and BBACCPMK_02164 and BBACCPMK_02165 and BBACCPMK_02166 and BBACCPMK_02167) or (BBACCPMK_02161 and BBACCPMK_02162 and BBACCPMK_02163 and BBACCPMK_02164 and BBACCPMK_02165 and BBACCPMK_02166 and BBACCPMK_02167 and BBACCPMK_02168) or (BBACCPMK_02160 and BBACCPMK_02161 and BBACCPMK_02162 and BBACCPMK_02163 and BBACCPMK_02164 and BBACCPMK_02165 and BBACCPMK_02166 and BBACCPMK_02167 and BBACCPMK_02168). MetaNetX MNXR96136.
- ATP [cytosol] + Calcium [extracellular space] + H2O [cytosol] → ADP [cytosol] + Calcium [cytosol] + H+ [cytosol] + Phosphate [cytosol]. Calcium transport via ABC system (EC 3.6.3.8), encoded by BBACCPMK_01423. Rhea 18105, 18106; MetaNetX MNXR96434.
- 2 H+ [cytosol] + 0.5 O2 [cytosol] + Ubiquinol-8 [cytosol] → H2O [cytosol] + 2 H+ [periplasm] + Ubiquinone-8 [cytosol]. Cytochrome oxidase bd (ubiquinol-8: 2 protons) (periplasm), encoded by BBACCPMK_02949 or (BBACCPMK_00899 and BBACCPMK_00900) or (BBACCPMK_02949 and BBACCPMK_02950) or (BBACCPMK_02949 and BBACCPMK_02950 and BBACCPMK_02951). MetaNetX MNXR97031.
- 4 H+ [cytosol] + 0.5 O2 [cytosol] + Ubiquinol-8 [cytosol] → H2O [cytosol] + 4 H+ [periplasm] + Ubiquinone-8 [cytosol]. Cytochrome oxidase bo3 (ubiquinol-8: 4 protons) (periplasm), encoded by BBACCPMK_00638 and BBACCPMK_00639 and BBACCPMK_00640 and BBACCPMK_00641. MetaNetX MNXR97036.
- Formate [periplasm] + 2 H+ [cytosol] + Ubiquinone-8 [cytosol] → CO2 [periplasm] + H+ [periplasm] + Ubiquinol-8 [cytosol]. Formate dehydrogenase (quinone-8) (periplasm), encoded by (BBACCPMK_00318 and BBACCPMK_01045 and BBACCPMK_01046) or (BBACCPMK_00318 and BBACCPMK_03217 and BBACCPMK_03218) or (BBACCPMK_03216 and BBACCPMK_03217 and BBACCPMK_03218). Rhea 29075, 29076; MetaNetX MNXR99478.
- Formate [periplasm] + 2 H+ [cytosol] + Ubiquinone-8 [cytosol] → CO2 [cytosol] + H+ [periplasm] + Ubiquinol-8 [cytosol]. Formate dehydrogenase (quinone-8) (periplasm) (EC 1.2.2.1), encoded by (BBACCPMK_01044 and BBACCPMK_01045 and BBACCPMK_01046) or (BBACCPMK_03216 and BBACCPMK_03217 and BBACCPMK_03218). MetaNetX MNXR99479.
- Glycerol 3-phosphate + Ubiquinone-8 → Dihydroxyacetone phosphate + Ubiquinol-8 in the cytosol. Glycerol-3-phosphate dehydrogenase (ubiquinone-8), encoded by BBACCPMK_00847 or BBACCPMK_02046 or (BBACCPMK_02044 and BBACCPMK_02045 and BBACCPMK_02046). Rhea 28751, 28752; MetaNetX MNXR99880.
- D-Glucose [periplasm] + H2O [periplasm] + Ubiquinone-8 [cytosol] → D-Gluconate [periplasm] + H+ [periplasm] + Ubiquinol-8 [cytosol]. Glucose dehydrogenase (ubiquinone-8 as acceptor) (periplasm), encoded by BBACCPMK_00241 or BBACCPMK_03141. MetaNetX MNXR100177.
- Hydrogen [cytosol] + 2 H+ [cytosol] + Ubiquinone-8 [cytosol] → 2 H+ [periplasm] + Ubiquinol-8 [cytosol]. Hydrogenase (ubiquinone-8: 2 protons) (periplasm), encoded by (BBACCPMK_03134 and BBACCPMK_03135 and BBACCPMK_03136 and BBACCPMK_03137) or (BBACCPMK_03132 and BBACCPMK_03133 and BBACCPMK_03134 and BBACCPMK_03136 and BBACCPMK_03137) or (BBACCPMK_03132 and BBACCPMK_03133 and BBACCPMK_03134 and BBACCPMK_03135 and BBACCPMK_03136 and BBACCPMK_03137). Rhea 29059, 29060; MetaNetX MNXR100753.
- D-Lactate + Ubiquinone-8 → Pyruvate + Ubiquinol-8 in the cytosol. D-lactate dehydrogenase, no gene assigned. Rhea 29079, 29080; MetaNetX MNXR101039.
- H2O + Pyruvate + Ubiquinone-8 → Acetate + CO2 + Ubiquinol-8 in the cytosol. Pyruvate oxidase, encoded by BBACCPMK_01890. Rhea 29167, 29168; MetaNetX MNXR103067.
- L-Lactate + Ubiquinone-8 → Pyruvate + Ubiquinol-8 in the cytosol. L-Lactate dehydrogenase (ubiquinone) (EC 1.1.2.3), encoded by BBACCPMK_01278. MetaNetX MNXR101273.
- H+ + NADH + Ubiquinone-8 → NAD+ + Ubiquinol-8 in the cytosol. NADH dehydrogenase (ubiquinone-8 ), encoded by BBACCPMK_00154 or BBACCPMK_00789 or BBACCPMK_02188 or BBACCPMK_02490 or BBACCPMK_03170. Rhea 29107, 29108; MetaNetX MNXR101872.
- H+ + NADPH + Ubiquinone-8 → NADP+ + Ubiquinol-8 in the cytosol. NADPH Quinone Reductase (Ubiquinone-8), encoded by BBACCPMK_00397 or BBACCPMK_02976. Rhea 29111, 29112; MetaNetX MNXR101891.
- NAD+ + NADPH → NADH + NADP+ in the cytosol. NAD transhydrogenase (EC 1.6.1.1, 1.6.1.2, 1.6.1.3), encoded by BBACCPMK_02784. Rhea 11692, 11693; KEGG R00112; MetaNetX MNXR101898.
- 2 H+ [cytosol] + Nitrate [cytosol] + Ubiquinol-8 [cytosol] → H2O [cytosol] + 2 H+ [periplasm] + Nitrite [cytosol] + Ubiquinone-8 [cytosol]. Nitrate reductase (Ubiquinol-8) (periplasm), encoded by BBACCPMK_01035 or (BBACCPMK_01034 and BBACCPMK_01035) or (BBACCPMK_01033 and BBACCPMK_01034 and BBACCPMK_01035) or (BBACCPMK_01032 and BBACCPMK_01033 and BBACCPMK_01034 and BBACCPMK_01035). Rhea 29147, 29148; MetaNetX MNXR101986.
- 5 H+ + 3 NADH + Nitrite → 2 H2O + 3 NAD+ + Ammonium in the cytosol. Nitrite Reductase (NADH) (EC 1.7.1.15, 1.7.1.4), encoded by BBACCPMK_00888 or (BBACCPMK_00888 and BBACCPMK_00889). Rhea 24628, 24629; KEGG R00787; MetaNetX MNXR102062.
- ATP + Phosphate → ADP + Diphosphate in the cytosol. Polyphosphate kinase, encoded by BBACCPMK_01177.
- ATP + Diphosphate → ADP + Inorganic triphosphate in the cytosol. Polyphosphate kinase, encoded by BBACCPMK_01177.
- 2 O2 + Ubiquinol-8 → 2 H+ + 2 Superoxide anion + Ubiquinone-8 in the cytosol. Quinol monooxygenase (Ubiquinol-8), encoded by BBACCPMK_00398. Rhea 29175, 29176; MetaNetX MNXR103392.
- Ubiquinone-8 + Succinate → Fumarate + Ubiquinol-8 in the cytosol. Succinate dehydrogenase (irreversible), encoded by (BBACCPMK_02943 and BBACCPMK_02944) or (BBACCPMK_02942 and BBACCPMK_02943 and BBACCPMK_02944) or (BBACCPMK_02941 and BBACCPMK_02942 and BBACCPMK_02943 and BBACCPMK_02944). Rhea 29187, 29188; MetaNetX MNXR99641.
- Ubiquinol-8 [cytosol] + Tetrathionate [periplasm] → 2 H+ [periplasm] + Ubiquinone-8 [cytosol] + 2 Thiosulfate [periplasm]. Tetrathionate Dehydrogenase ubiquinone 8  periplasm, no gene assigned. MetaNetX MNXR104781.
- H+ + NADPH + Oxidized thioredoxin → NADP+ + Reduced thioredoxin in the cytosol. Thioredoxin reductase (NADPH) (EC 1.6.4.5, 1.8.1.9), encoded by BBACCPMK_00354 or BBACCPMK_00355 or BBACCPMK_01071 or BBACCPMK_01353 or BBACCPMK_01723 or BBACCPMK_01992 or BBACCPMK_02441 or (BBACCPMK_01071 and BBACCPMK_01911) or (BBACCPMK_01723 and BBACCPMK_01911). KEGG R02016; MetaNetX MNXR104766.
- L-Carnitine + Crotonobetainyl-CoA ⇌ L-Carnitinyl-CoA + Crotonobetaine in the cytosol. Crotonobetainyl-CoA: carnitine CoA transferase (EC 2.8.3.21), no gene assigned. Rhea 28526, 28527; KEGG R10643; MetaNetX MNXR96899.
- L-Carnitinyl-CoA ⇌ Crotonobetainyl-CoA + H2O in the cytosol. Carnityl-CoA dehydratse (EC 4.2.1.149), no gene assigned. Rhea 28338, 28339; KEGG R10675; MetaNetX MNXR96900.
- 2 H+ [cytosol] + Menaquinol 8 [cytosol] + 0.5 O2 [cytosol] → H2O [cytosol] + 2 H+ [periplasm] + Menaquinone 8 [cytosol]. Cytochrome oxidase bd (menaquinol-8: 2 protons) (periplasm), encoded by BBACCPMK_02949 or BBACCPMK_03024. MetaNetX MNXR97032.
- Formate [periplasm] + 2 H+ [cytosol] + Menaquinone 8 [cytosol] → CO2 [periplasm] + H+ [periplasm] + Menaquinol 8 [cytosol]. Formate Dehydrogenase (menaquinone-8) (periplasm), encoded by (BBACCPMK_00318 and BBACCPMK_01045 and BBACCPMK_01046) or (BBACCPMK_00318 and BBACCPMK_03217 and BBACCPMK_03218) or (BBACCPMK_03216 and BBACCPMK_03217 and BBACCPMK_03218). MetaNetX MNXR99480.
- Dimethyl sulfoxide [periplasm] + Menaquinol 8 [cytosol] → Dimethyl sulfide [periplasm] + H2O [periplasm] + Menaquinone 8 [cytosol]. Dimethyl sulfoxide reductase (Menaquinol 8) (periplasm), encoded by (BBACCPMK_00925 and BBACCPMK_00926 and BBACCPMK_00927) or (BBACCPMK_00926 and BBACCPMK_01918 and BBACCPMK_02287). MetaNetX MNXR97530.
- Formate [periplasm] + 2 H+ [cytosol] + Menaquinone 8 [cytosol] → CO2 [cytosol] + H+ [periplasm] + Menaquinol 8 [cytosol]. Formate Dehydrogenase (menaquinone-8) (periplasm) (EC 1.2.2.1), encoded by (BBACCPMK_01044 and BBACCPMK_01045 and BBACCPMK_01046) or (BBACCPMK_03216 and BBACCPMK_03217 and BBACCPMK_03218). MetaNetX MNXR99481.
- 2 H+ [cytosol] + Menaquinol 8 [cytosol] + Nitrate [cytosol] → H2O [cytosol] + 2 H+ [periplasm] + Menaquinone 8 [cytosol] + Nitrite [cytosol]. Nitrate reductase (Menaquinol-8) (periplasm), encoded by BBACCPMK_01035 or (BBACCPMK_01034 and BBACCPMK_01035) or (BBACCPMK_01033 and BBACCPMK_01034 and BBACCPMK_01035) or (BBACCPMK_01032 and BBACCPMK_01033 and BBACCPMK_01034 and BBACCPMK_01035). Rhea 29139, 29140; MetaNetX MNXR101988.
- Glycerol 3-phosphate + Menaquinone 8 → Dihydroxyacetone phosphate + Menaquinol 8 in the cytosol. Glycerol-3-phosphate dehydrogenase (menaquinone-8), encoded by BBACCPMK_02046 or (BBACCPMK_02044 and BBACCPMK_02045 and BBACCPMK_02046). Rhea 29223, 29224; MetaNetX MNXR99881.
- Menaquinol 8 + 2 O2 → 2 H+ + Menaquinone 8 + 2 Superoxide anion in the cytosol. Quinol monooxygenase (menaquinol 8), encoded by BBACCPMK_00398. Rhea 29183, 29184; MetaNetX MNXR103393.
- L-Lactate + Menaquinone 8 → Menaquinol 8 + Pyruvate in the cytosol. L-Lactate dehydrogenase (menaquinone) (EC 1.1.2.3), encoded by BBACCPMK_01278. MetaNetX MNXR101275.
- H+ [periplasm] + Menaquinol 8 [cytosol] + Trimethylamine N-oxide [periplasm] → H2O [periplasm] + Menaquinone 8 [cytosol] + Trimethylamine [periplasm]. Trimethylamine N-oxide reductase (menaquinol 8) (periplasm), no gene assigned. MetaNetX MNXR104879.
- H+ + Menaquinone 8 + NADH → Menaquinol 8 + NAD+ in the cytosol. NADH dehydrogenase (menaquinone-8 & 0 protons), encoded by BBACCPMK_00154 or BBACCPMK_00789 or BBACCPMK_02188 or BBACCPMK_02490 or BBACCPMK_03170. Rhea 29243, 29244; MetaNetX MNXR101863.
- H+ + Menaquinone 8 + NADPH → Menaquinol 8 + NADP+ in the cytosol. NADPH Quinone Reductase (Menaquinone-8), encoded by BBACCPMK_00397. Rhea 29115, 29116; MetaNetX MNXR101892.
- 2-Demethylmenaquinol 8 [cytosol] + Dimethyl sulfoxide [periplasm] → 2-Demethylmenaquinone 8 [cytosol] + Dimethyl sulfide [periplasm] + H2O [periplasm]. Dimethyl sulfoxide reductase (Demethylmenaquinol 8) (periplasm), encoded by BBACCPMK_00926 and BBACCPMK_01918 and BBACCPMK_02287. MetaNetX MNXR97532.
- 2-Demethylmenaquinone 8 + Glycerol 3-phosphate → 2-Demethylmenaquinol 8 + Dihydroxyacetone phosphate in the cytosol. Glycerol-3-phosphate dehydrogenase (demethylmenaquinone-8) (EC 1.1.99.5), encoded by BBACCPMK_02046 or (BBACCPMK_02044 and BBACCPMK_02045 and BBACCPMK_02046). MetaNetX MNXR99882.
- 2-Demethylmenaquinone 8 + H+ + NADH → 2-Demethylmenaquinol 8 + NAD+ in the cytosol. NADH dehydrogenase (demethylmenaquinone-8 & 0 protons), encoded by BBACCPMK_00154 or BBACCPMK_00789 or BBACCPMK_02188 or BBACCPMK_02490 or BBACCPMK_03170. Rhea 30507, 30508; MetaNetX MNXR101876.
- 2-Demethylmenaquinone 8 + H+ + NADPH → 2-Demethylmenaquinol 8 + NADP+ in the cytosol. NADPH Quinone Reductase (2-Demethylmenaquinone-8), encoded by BBACCPMK_00397. Rhea 30511, 30512; MetaNetX MNXR101893.

Genes: BBACCPMK_02162, BBACCPMK_02163, BBACCPMK_02164, BBACCPMK_02165, BBACCPMK_02166, BBACCPMK_02167, BBACCPMK_02161, BBACCPMK_02168, BBACCPMK_02160, BBACCPMK_01423, BBACCPMK_02949, BBACCPMK_03024, BBACCPMK_00899, BBACCPMK_00900, BBACCPMK_02950, BBACCPMK_02951, BBACCPMK_00638, BBACCPMK_00639, BBACCPMK_00640, BBACCPMK_00641, BBACCPMK_00925, BBACCPMK_00926, BBACCPMK_00927, BBACCPMK_01918, BBACCPMK_02287, BBACCPMK_00318, BBACCPMK_01045, BBACCPMK_01046, BBACCPMK_03217, BBACCPMK_03218, BBACCPMK_03216, BBACCPMK_01044, BBACCPMK_00847, BBACCPMK_02046, BBACCPMK_02044, BBACCPMK_02045, BBACCPMK_00241, BBACCPMK_03141, BBACCPMK_03134, BBACCPMK_03135, BBACCPMK_03136, BBACCPMK_03137, BBACCPMK_03132, BBACCPMK_03133, BBACCPMK_01278, BBACCPMK_00154, BBACCPMK_00789, BBACCPMK_02188, BBACCPMK_02490, BBACCPMK_03170, BBACCPMK_00397, BBACCPMK_02976, BBACCPMK_02784, BBACCPMK_01035, BBACCPMK_01034, BBACCPMK_01033, BBACCPMK_01032, BBACCPMK_00888, BBACCPMK_00889, BBACCPMK_01890, BBACCPMK_01177, BBACCPMK_00398, BBACCPMK_02943, BBACCPMK_02944, BBACCPMK_02942, BBACCPMK_02941, BBACCPMK_00354, BBACCPMK_00355, BBACCPMK_01071, BBACCPMK_01353, BBACCPMK_01723, BBACCPMK_01992, BBACCPMK_02441, BBACCPMK_01911